Enterococcus faecalis ATCC 29212 (maitevs/proyecto_redes): Sulfur metabolism
Organism: Enterococcus faecalis ATCC 29212
7 reactions and 16 genes.
The model file names no subsystems; reactions are grouped by the subsystem or pathway that their identifiers have in BiGG, VMH, KEGG or MetaCyc, so a group may be only a fragment of its pathway.

- Proton + Nicotinamide adenine dinucleotide phosphate - reduced + Oxidized thioredoxin <=> Nicotinamide adenine dinucleotide phosphate + Reduced thioredoxin in the cytosol. Thioredoxin reductase (EC 1.8.1.9), encoded by WP_033625114.1 or BQ6123_RS12085 or BQ6123_RS01480.
- Hydrogen cyanide + Thiosulfate(2-) <=> Proton + Sulfite + Thiocyanate in the cytosol. Thiosulfate Sulfurtransferase, encoded by WP_010707108.1.
- 2 Reduced glutathione + Thiosulfate(2-) <=> Sulfite + Oxidized glutathione + Hydrosulfide + Proton in the cytosol. Thiosulfate thiol sulfurtransferase, encoded by WP_002360007.1 or WP_002372178.1 or BQ6123_RS08875 or WP_010776030.1 or BQ6123_RS04550 or WP_002356959.1.
- S-Alkyl-L-cysteine-S-oxide <=> 2-aminoacrylic acid + Alkyl sulfenate in the cytosol. S-Alkyl-L-cysteine S-oxide alkyl-sulfenate-lyase, encoded by BQ6123_RS12070 or BQ6123_RS13685.
- 2 Aryl thiol + Hydroperoxide <=> Water + Alcohol + Oxidized thiol-containing reductant (R-S-S-R) in the cytosol. Thiol-containing-reductant:hydroperoxide oxidoreductase, encoded by WP_075578795.1 or WP_002367212.1.
- Acetoacetate + Coenzyme M + Nicotinamide adenine dinucleotide phosphate <=> Carbon dioxide + Nicotinamide adenine dinucleotide phosphate - reduced + 2-(2-Oxopropylthio)ethanesulfonate in the cytosol. 2-mercaptoethanesulfonate,acetoacetate:NADP+ oxidoreductase, encoded by WP_002357780.1.
- Water + S-Methyl-3-phospho-1-thio-D-glycerate <=> Hydrogenphosphate + S-Methyl-1-thio-D-glycerate in the cytosol. S-Methyl-3-phospho-1-thio-D-glycerate phosphohydrolase, encoded by BQ6123_RS12170.

Genes: WP_033625114.1, BQ6123_RS12085, BQ6123_RS01480, WP_010707108.1, WP_002360007.1, WP_002372178.1, BQ6123_RS08875, WP_010776030.1, BQ6123_RS04550, WP_002356959.1, BQ6123_RS12070, BQ6123_RS13685, WP_075578795.1, WP_002367212.1, WP_002357780.1, BQ6123_RS12170